Model Exported from COBRA Toolbox (emilpaulitz/PCM): Valine, leucine and isoleucine degradation
Organism: an organism or community that the file does not name
3 reactions and 1 gene.

1. L-Leucine:2-oxoglutarate aminotransferase (R01090), EC 2.6.1.42
   alpha-Ketoglutarate, 2-Oxoglutarate + L-Leucine <=> Glutamate + 4-Methyl-2-oxopentanoate  (chloroplast)
   Genes: ATKyr_1_3G45010
   Rhea 18321, 18322; KEGG R01090; MetaNetX MNXR192685

2. L-Valine:2-oxoglutarate aminotransferase (R01214), EC 2.6.1.42
   alpha-Ketoglutarate, 2-Oxoglutarate + L-Valine <=> Glutamate + 3-Methyl-2-oxobutanoate  (chloroplast)
   Genes: ATKyr_1_3G45010
   Rhea 24813, 24814; KEGG R01214; MetaNetX MNXR96230

3. L-Isoleucine:2-oxoglutarate aminotransferase (R02199), EC 2.6.1.42
   alpha-Ketoglutarate, 2-Oxoglutarate + H+, proton + L-Isoleucine <=> Glutamate + (S)-3-Methyl-2-oxopentanoic acid  (chloroplast)
   Genes: ATKyr_1_3G45010
   Rhea 24801, 24802; KEGG R02199; MetaNetX MNXR198610